# Alanine, aspartate and glutamate metabolism - Corynebacterium glutamicum R
KEGG pathway cgt00250
Organism: Corynebacterium glutamicum R (Prokaryotes > Bacteria > Actinomycetota > Corynebacterium)
Genes are placed on KEGG's reference pathway by orthology. The organism may not use every step.
Class: Metabolism > Amino acid metabolism

GABA (gamma-Aminobutyrate) shunt (module M00027, partly present)
Step 1: L-Glutamate => 4-Aminobutanoate. Reaction R00261. No gene is listed for this step.
Step 2: 4-Aminobutanoate <=> Succinate semialdehyde. 4-Aminobutanoate + 2-Oxoglutarate <=> Succinate semialdehyde + L-Glutamate (R01648, EC 2.6.1.19). Catalysed by 4-aminobutyrate aminotransferase / (S)-3-amino-2-methylpropionate transaminase / 5-aminovalerate transaminase: cgR_0582.
Step 3: Succinate semialdehyde => Succinate. Succinate semialdehyde + NAD+ + H2O <=> Succinate + NADH + H+ (R00713, EC 1.2.1.16). Catalysed by succinate-semialdehyde dehydrogenase / glutarate-semialdehyde dehydrogenase: cgR_0068, cgR_0583, cgR_2615. Alternatively: Succinate semialdehyde + NADP+ + H2O <=> Succinate + NADPH + H+ (R00714, EC 1.2.1.16, 1.2.1.79). Catalysed by succinate-semialdehyde dehydrogenase / glutarate-semialdehyde dehydrogenase: cgR_0068, cgR_0583, cgR_2615.

Further reactions
* L-Glutamate <=> Ammonia + 2-Oxoglutarate. L-Glutamate + NAD+ + H2O <=> 2-Oxoglutarate + Ammonia + NADH + H+ (R00243, EC 1.4.1.3). Catalysed by glutamate dehydrogenase (NAD(P)+): cgR_2827.
* L-Glutamate <=> Ammonia + 2-Oxoglutarate. L-Glutamate + NADP+ + H2O <=> 2-Oxoglutarate + Ammonia + NADPH + H+ (R00248, EC 1.4.1.13, 1.4.1.3, 1.4.1.4). Catalysed by glutamate dehydrogenase (NAD(P)+): cgR_2827; glutamate dehydrogenase (NADP+): cgR_1964; glutamate synthase (NADPH) large chain: cgR_0263; glutamate synthase (NADPH) small chain: cgR_0264.
* L-Glutamine + 2-Oxoglutarate => L-Glutamate. 2 L-Glutamate + NADP+ <=> L-Glutamine + 2-Oxoglutarate + NADPH + H+ (R00114, EC 1.4.1.13). Catalysed by glutamate synthase (NADPH) large chain: cgR_0263; glutamate synthase (NADPH) small chain: cgR_0264.
* L-Glutamate => L-Glutamine. ATP + L-Glutamate + Ammonia <=> ADP + Orthophosphate + L-Glutamine (R00253, EC 6.3.1.2). Catalysed by glutamine synthetase: cgR_2106, cgR_2093.
* L-Glutamine => Ammonia + L-Glutamate. L-Glutamine + H2O <=> L-Glutamate + Ammonia (R00256, EC 3.5.1.2, 6.3.5.5). Catalysed by glutaminase: cgR_2392; carbamoyl-phosphate synthase large subunit: cgR_1658; carbamoyl-phosphate synthase small subunit: cgR_1659; phosphoribosylformylglycinamidine synthase subunit PurQ / glutaminase: cgR_2492.
* L-Glutamine => Carbamoyl phosphate. 2 ATP + L-Glutamine + HCO3- + H2O <=> 2 ADP + Orthophosphate + L-Glutamate + Carbamoyl phosphate (R00575, EC 6.3.5.5). Catalysed by carbamoyl-phosphate synthase large subunit: cgR_1658; carbamoyl-phosphate synthase small subunit: cgR_1659.
* L-Glutamine => D-Glucosamine 6-phosphate. L-Glutamine + D-Fructose 6-phosphate <=> L-Glutamate + D-Glucosamine 6-phosphate (R00768, EC 2.6.1.16). Catalysed by glutamine---fructose-6-phosphate transaminase (isomerizing): cgR_2143.
* L-Glutamine => 5-Phosphoribosylamine. 5-Phosphoribosylamine + Diphosphate + L-Glutamate <=> L-Glutamine + 5-Phospho-alpha-D-ribose 1-diphosphate + H2O (R01072, EC 2.4.2.14). Catalysed by amidophosphoribosyltransferase: cgR_2487.
* (S)-1-Pyrroline-5-carboxylate <=> L-Glutamate. (S)-1-Pyrroline-5-carboxylate + NAD+ + 2 H2O <=> L-Glutamate + NADH + H+ (R00707, EC 1.2.1.88). Catalysed by RHH-type transcriptional regulator, proline utilization regulon repressor / proline dehydrogenase / delta 1-pyrroline-5-carboxylate dehydrogenase: cgR_0173.
* (S)-1-Pyrroline-5-carboxylate <=> L-Glutamate. (S)-1-Pyrroline-5-carboxylate + NADP+ + 2 H2O <=> L-Glutamate + NADPH + H+ (R00708, EC 1.2.1.88). Catalysed by RHH-type transcriptional regulator, proline utilization regulon repressor / proline dehydrogenase / delta 1-pyrroline-5-carboxylate dehydrogenase: cgR_0173.
* L-Alanine <=> Pyruvate. L-Alanine + 2-Oxoglutarate <=> Pyruvate + L-Glutamate (R00258, EC 2.6.1.2). Catalysed by alanine-synthesizing transaminase: cgR_2734.
* L-Asparagine => L-Aspartate. L-Asparagine + H2O <=> L-Aspartate + Ammonia (R00485, EC 3.5.1.1). Catalysed by L-asparaginase: cgR_2025.
* L-Aspartate => Fumarate. L-Aspartate <=> Fumarate + Ammonia (R00490, EC 4.3.1.1). Catalysed by aspartate ammonia-lyase: cgR_1563, cgR_2809.
* L-Aspartate <=> L-Asparagine. ATP + L-Aspartate + L-Glutamine + H2O <=> AMP + Diphosphate + L-Asparagine + L-Glutamate (R00578, EC 6.3.5.4). Catalysed by asparagine synthase (glutamine-hydrolysing): cgR_2077.
* L-Aspartate => N6-(1,2-Dicarboxyethyl)-AMP. GTP + IMP + L-Aspartate <=> GDP + Orthophosphate + N6-(1,2-Dicarboxyethyl)-AMP (R01135, EC 6.3.4.4). Catalysed by adenylosuccinate synthase: cgR_2663.
* N6-(1,2-Dicarboxyethyl)-AMP => Fumarate. N6-(1,2-Dicarboxyethyl)-AMP <=> Fumarate + AMP (R01083, EC 4.3.2.2). Catalysed by adenylosuccinate lyase: cgR_2502.
* L-Aspartate => N-Carbamoyl-L-aspartate. Carbamoyl phosphate + L-Aspartate <=> Orthophosphate + N-Carbamoyl-L-aspartate (R01397, EC 2.1.3.2). Catalysed by aspartate carbamoyltransferase catalytic subunit: cgR_1661.
* L-Aspartate => N-(L-Arginino)succinate. ATP + L-Citrulline + L-Aspartate <=> AMP + Diphosphate + N-(L-Arginino)succinate (R01954, EC 6.3.4.5). Catalysed by argininosuccinate synthase: cgR_1463.
* N-(L-Arginino)succinate => Fumarate. N-(L-Arginino)succinate <=> Fumarate + L-Arginine (R01086, EC 4.3.2.1). Catalysed by argininosuccinate lyase: cgR_1464.
